A KEGG organism pathway
Organism: Leclercia sp. LSNIH1 (Prokaryotes > Bacteria > Enterobacteria > Leclercia)
The steps and any description are KEGG's general ones. This genome's genes are matched to them by orthology.

Genes
C2U54_02850: peptidylprolyl isomerase A [K03767; EC 5.2.1.8]

Name of this pathway: Viral life cycle - HIV-1 - Leclercia sp. LSNIH1
KEGG pathway lei03250
Class: Genetic Information Processing > Information processing in viruses
